A KEGG organism pathway
Organism: Pseudoduganella umbonata (Prokaryotes > Bacteria > Betaproteobacteria > Pseudoduganella) (part 4 of 9)
Genes are placed on KEGG's reference pathway by orthology. The organism may not use every step.

[Reaction sequence 55]
(2) CDP-diacylglycerol <=> Phosphatidylserine. CDP-diacylglycerol + L-Serine <=> CMP + Phosphatidylserine (R01800, EC 2.7.8.8). Catalysed by CDP-diacylglycerol---serine O-phosphatidyltransferase: pssA (FCL38_12250), pssA (FCL38_18820).
(3) Phosphatidylserine <=> Phosphatidylethanolamine. Phosphatidylserine <=> Phosphatidylethanolamine + CO2 (R02055, EC 4.1.1.65). Catalysed by phosphatidylserine decarboxylase: psd (FCL38_02895).

[Reaction sequence 56]
(1) Carbamoyl phosphate + L-Ornithine <=> L-Citrulline. Carbamoyl phosphate + L-Ornithine <=> Orthophosphate + L-Citrulline (R01398, EC 2.1.3.3). Catalysed by ornithine carbamoyltransferase: argF (FCL38_28725).
(2) L-Citrulline + L-Aspartate <=> N-(L-Arginino)succinate. ATP + L-Citrulline + L-Aspartate <=> AMP + Diphosphate + N-(L-Arginino)succinate (R01954, EC 6.3.4.5). Catalysed by argininosuccinate synthase: FCL38_28720.
(3) N-(L-Arginino)succinate <=> L-Arginine + Fumarate. N-(L-Arginino)succinate <=> Fumarate + L-Arginine (R01086, EC 4.3.2.1). Catalysed by argininosuccinate lyase: argH (FCL38_16670).

[Reaction sequence 57]
(1) D-Fructose 6-phosphate <=> D-Mannose 6-phosphate. D-Mannose 6-phosphate <=> D-Fructose 6-phosphate (R00772, EC 5.3.1.8). Catalysed by mannose-1-phosphate guanylyltransferase / mannose-6-phosphate isomerase: FCL38_28220.
(2) D-Mannose 6-phosphate <=> D-Mannose 1-phosphate (R01818, EC 5.4.2.8). Catalysed by phosphomannomutase / phosphoglucomutase: FCL38_16195.
(3) D-Mannose 1-phosphate <=> GDP-mannose. GTP + D-Mannose 1-phosphate <=> Diphosphate + GDP-mannose (R00885, EC 2.7.7.13). Catalysed by mannose-1-phosphate guanylyltransferase: FCL38_28215; mannose-1-phosphate guanylyltransferase / mannose-6-phosphate isomerase: FCL38_28220.

[Reaction sequence 58]
(1) GDP-mannose <=> GDP-4-dehydro-6-deoxy-D-mannose. GDP-mannose <=> GDP-4-dehydro-6-deoxy-D-mannose + H2O (R00888, EC 4.2.1.47). Catalysed by GDPmannose 4,6-dehydratase: gmd (FCL38_17355).
(2) GDP-4-dehydro-6-deoxy-D-mannose <=> GDP-6-deoxy-D-talose. GDP-6-deoxy-D-talose + NAD+ <=> GDP-4-dehydro-6-deoxy-D-mannose + NADH + H+ (R03396, EC 1.1.1.135). Catalysed by GDP-6-deoxy-D-talose 4-dehydrogenase: FCL38_17350. Alternatively: GDP-6-deoxy-D-talose + NADP+ <=> GDP-4-dehydro-6-deoxy-D-mannose + NADPH + H+ (R03398, EC 1.1.1.135). Catalysed by GDP-6-deoxy-D-talose 4-dehydrogenase: FCL38_17350.

[Reaction sequence 59]
(1) L-Serine <=> O-Acetyl-L-serine. L-Serine + Acetyl-CoA <=> O-Acetyl-L-serine + CoA (R00586, EC 2.3.1.30). Catalysed by serine O-acetyltransferase: cysE (FCL38_00250), FCL38_09580, FCL38_20560, FCL38_28275.
(2) O-Acetyl-L-serine + Hydrogen sulfide <=> L-Cysteine. O-Acetyl-L-serine + Hydrogen sulfide <=> L-Cysteine + Acetate (R00897, EC 2.5.1.47). Catalysed by cysteine synthase: cysK (FCL38_17415).

[Reaction sequence 60 (genes listed for only part of it)]
(1) Putrescine <=> N-Acetylputrescine. Reaction R01156. No gene is listed for this step.
(2) N-Acetylputrescine <=> N4-Acetylaminobutanal. N-Acetylputrescine + H2O + Oxygen <=> N4-Acetylaminobutanal + Ammonia + Hydrogen peroxide (R04025, EC 1.4.3.4). Catalysed by monoamine oxidase: FCL38_06070, FCL38_15715, FCL38_23760.
(3) N4-Acetylaminobutanal <=> 4-Acetamidobutanoate. N4-Acetylaminobutanal + NAD+ + H2O <=> 4-Acetamidobutanoate + NADH + H+ (R05050, EC 1.2.1.3). Catalysed by aldehyde dehydrogenase (NAD+): FCL38_00885, FCL38_01380, FCL38_25920.
(4) 4-Acetamidobutanoate <=> 4-Aminobutanoate. Reaction R01987. No gene is listed for this step.

[Reaction sequence 61]
(1) L-Serine + L-Homocysteine <=> L-Cystathionine. L-Serine + L-Homocysteine <=> L-Cystathionine + H2O (R01290, EC 4.2.1.22). Catalysed by cystathionine beta-synthase: FCL38_04090, FCL38_15665.
(2) L-Cystathionine <=> L-Cysteine. L-Cystathionine + H2O <=> L-Cysteine + Ammonia + 2-Oxobutanoate (R01001, EC 4.4.1.1). Catalysed by cystathionine gamma-lyase: FCL38_04085.

[Reaction sequence 62]
(1) L-Glutamate <=> gamma-L-Glutamyl-L-cysteine. ATP + L-Glutamate + L-Cysteine <=> ADP + Orthophosphate + gamma-L-Glutamyl-L-cysteine (R00894, EC 6.3.2.2). Catalysed by glutamate---cysteine ligase: FCL38_21400, gshA (FCL38_24655); glutamate---cysteine ligase / carboxylate-amine ligase: FCL38_09715.
(2) gamma-L-Glutamyl-L-cysteine <=> Glutathione. ATP + gamma-L-Glutamyl-L-cysteine + Glycine <=> ADP + Orthophosphate + Glutathione (R00497, EC 6.3.2.3). Catalysed by glutathione synthase: gshB (FCL38_24660).

[Reaction sequence 63]
(1) Acetyl-CoA <=> Acetyl phosphate. Acetyl-CoA + Orthophosphate <=> CoA + Acetyl phosphate (R00230, EC 2.3.1.8). Catalysed by phosphate acetyltransferase: FCL38_26050.
(2) Acetyl phosphate <=> Acetate. ATP + Acetate <=> ADP + Acetyl phosphate (R00315, EC 2.7.2.1). Catalysed by acetate kinase: FCL38_26045.

[Reaction sequence 64]
(1) L-Proline <=> (S)-1-Pyrroline-5-carboxylate. L-Proline + Quinone <=> (S)-1-Pyrroline-5-carboxylate + Hydroquinone (R01253, EC 1.5.5.2). Catalysed by RHH-type transcriptional regulator, proline utilization regulon repressor / proline dehydrogenase / delta 1-pyrroline-5-carboxylate dehydrogenase: putA (FCL38_20925).
(2) (S)-1-Pyrroline-5-carboxylate <=> L-Glutamate 5-semialdehyde. L-Glutamate 5-semialdehyde <=> (S)-1-Pyrroline-5-carboxylate + H2O (R03314). Non-enzymatic.
(3) L-Glutamate 5-semialdehyde <=> L-Glutamate. L-Glutamate 5-semialdehyde + NADP+ + H2O <=> L-Glutamate + NADPH + H+ (R13148, EC 1.2.1.88). Catalysed by RHH-type transcriptional regulator, proline utilization regulon repressor / proline dehydrogenase / delta 1-pyrroline-5-carboxylate dehydrogenase: putA.

[Reaction sequence 65 (genes listed for only part of it)]
(1) Palmitoyl-CoA <=> trans-Hexadec-2-enoyl-CoA. Palmitoyl-CoA + FAD <=> trans-Hexadec-2-enoyl-CoA + FADH2 (R01279, EC 1.3.8.7, 1.3.8.8). Catalysed by acyl-CoA dehydrogenase: FCL38_05695, FCL38_28090; long-chain-acyl-CoA dehydrogenase: FCL38_05685.
(2) trans-Hexadec-2-enoyl-CoA <=> (S)-3-Hydroxyhexadecanoyl-CoA. Reaction R04738. No gene is listed for this step.
(3) (S)-3-Hydroxyhexadecanoyl-CoA <=> 3-Oxopalmitoyl-CoA. (S)-3-Hydroxyhexadecanoyl-CoA + NAD+ <=> 3-Oxopalmitoyl-CoA + NADH + H+ (R04737, EC 1.1.1.35). Catalysed by 3-hydroxyacyl-CoA dehydrogenase: FCL38_06355, FCL38_23230.
(4) 3-Oxopalmitoyl-CoA <=> Tetradecanoyl-CoA + Acetyl-CoA. Tetradecanoyl-CoA + Acetyl-CoA <=> CoA + 3-Oxopalmitoyl-CoA (R03991, EC 2.3.1.16). Catalysed by acetyl-CoA acyltransferase: FCL38_05565, FCL38_23235.
(5) Tetradecanoyl-CoA <=> trans-Tetradec-2-enoyl-CoA. Tetradecanoyl-CoA + FAD <=> trans-Tetradec-2-enoyl-CoA + FADH2 (R03990, EC 1.3.8.7, 1.3.8.8). Catalysed by acyl-CoA dehydrogenase: FCL38_05695, FCL38_28090; long-chain-acyl-CoA dehydrogenase: FCL38_05685.
(6) trans-Tetradec-2-enoyl-CoA <=> (S)-3-Hydroxytetradecanoyl-CoA. Reaction R04740. No gene is listed for this step.
(7) (S)-3-Hydroxytetradecanoyl-CoA <=> 3-Oxotetradecanoyl-CoA. (S)-3-Hydroxytetradecanoyl-CoA + NAD+ <=> 3-Oxotetradecanoyl-CoA + NADH (R04739, EC 1.1.1.35). Catalysed by 3-hydroxyacyl-CoA dehydrogenase: FCL38_06355, FCL38_23230.
(8) 3-Oxotetradecanoyl-CoA <=> Lauroyl-CoA + Acetyl-CoA. Lauroyl-CoA + Acetyl-CoA <=> CoA + 3-Oxotetradecanoyl-CoA (R03858, EC 2.3.1.16). Catalysed by acetyl-CoA acyltransferase: FCL38_05565, FCL38_23235.
(9) Lauroyl-CoA <=> 2-trans-Dodecenoyl-CoA. Lauroyl-CoA + FAD <=> 2-trans-Dodecenoyl-CoA + FADH2 (R03857, EC 1.3.8.7, 1.3.8.8). Catalysed by acyl-CoA dehydrogenase: FCL38_05695, FCL38_28090; long-chain-acyl-CoA dehydrogenase: FCL38_05685.
(10) 2-trans-Dodecenoyl-CoA <=> (S)-3-Hydroxydodecanoyl-CoA. Reaction R04170. No gene is listed for this step.
(11) (S)-3-Hydroxydodecanoyl-CoA <=> 3-Oxododecanoyl-CoA. (S)-3-Hydroxydodecanoyl-CoA + NAD+ <=> 3-Oxododecanoyl-CoA + NADH + H+ (R04741, EC 1.1.1.35). Catalysed by 3-hydroxyacyl-CoA dehydrogenase: FCL38_06355, FCL38_23230.
(12) 3-Oxododecanoyl-CoA <=> Decanoyl-CoA + Acetyl-CoA. Decanoyl-CoA + Acetyl-CoA <=> CoA + 3-Oxododecanoyl-CoA (R04742, EC 2.3.1.16). Catalysed by acetyl-CoA acyltransferase: FCL38_05565, FCL38_23235.
(13) Decanoyl-CoA <=> trans-Dec-2-enoyl-CoA. Decanoyl-CoA + FAD <=> trans-Dec-2-enoyl-CoA + FADH2 (R04754, EC 1.3.8.7, 1.3.8.8). Catalysed by acyl-CoA dehydrogenase: FCL38_05695, FCL38_28090; long-chain-acyl-CoA dehydrogenase: FCL38_05685.
(14) trans-Dec-2-enoyl-CoA <=> (S)-Hydroxydecanoyl-CoA. Reaction R04744. No gene is listed for this step.
(15) (S)-Hydroxydecanoyl-CoA <=> 3-Oxodecanoyl-CoA. (S)-Hydroxydecanoyl-CoA + NAD+ <=> 3-Oxodecanoyl-CoA + NADH + H+ (R04743, EC 1.1.1.35). Catalysed by 3-hydroxyacyl-CoA dehydrogenase: FCL38_06355, FCL38_23230.
(16) 3-Oxodecanoyl-CoA <=> Octanoyl-CoA + Acetyl-CoA. Octanoyl-CoA + Acetyl-CoA <=> CoA + 3-Oxodecanoyl-CoA (R03778, EC 2.3.1.16). Catalysed by acetyl-CoA acyltransferase: FCL38_05565, FCL38_23235.
(17) Octanoyl-CoA <=> trans-Oct-2-enoyl-CoA. Octanoyl-CoA + FAD <=> trans-Oct-2-enoyl-CoA + FADH2 (R03777, EC 1.3.8.7, 1.3.8.8). Catalysed by acyl-CoA dehydrogenase: FCL38_05695, FCL38_28090; long-chain-acyl-CoA dehydrogenase: FCL38_05685.
(18) trans-Oct-2-enoyl-CoA <=> (S)-3-Hydroxyoctanoyl-CoA. Reaction R04746. No gene is listed for this step.
(19) (S)-3-Hydroxyoctanoyl-CoA <=> 3-Oxooctanoyl-CoA. (S)-3-Hydroxyoctanoyl-CoA + NAD+ <=> 3-Oxooctanoyl-CoA + NADH + H+ (R04745, EC 1.1.1.35). Catalysed by 3-hydroxyacyl-CoA dehydrogenase: FCL38_06355, FCL38_23230.
(20) 3-Oxooctanoyl-CoA <=> Hexanoyl-CoA + Acetyl-CoA. Hexanoyl-CoA + Acetyl-CoA <=> CoA + 3-Oxooctanoyl-CoA (R04747, EC 2.3.1.16). Catalysed by acetyl-CoA acyltransferase: FCL38_05565, FCL38_23235.
(21) Hexanoyl-CoA <=> trans-Hex-2-enoyl-CoA. Hexanoyl-CoA + FAD <=> trans-Hex-2-enoyl-CoA + FADH2 (R04751, EC 1.3.8.1, 1.3.8.7, 1.3.8.8). Catalysed by butyryl-CoA dehydrogenase: FCL38_19950; acyl-CoA dehydrogenase: FCL38_05695, FCL38_28090; long-chain-acyl-CoA dehydrogenase: FCL38_05685.
(22) trans-Hex-2-enoyl-CoA <=> (S)-Hydroxyhexanoyl-CoA. Reaction R04749. No gene is listed for this step.
(23) (S)-Hydroxyhexanoyl-CoA <=> 3-Oxohexanoyl-CoA. (S)-Hydroxyhexanoyl-CoA + NAD+ <=> 3-Oxohexanoyl-CoA + NADH + H+ (R04748, EC 1.1.1.35). Catalysed by 3-hydroxyacyl-CoA dehydrogenase: FCL38_06355, FCL38_23230.
(24) 3-Oxohexanoyl-CoA <=> Butanoyl-CoA + Acetyl-CoA. Acetyl-CoA + Butanoyl-CoA <=> CoA + 3-Oxohexanoyl-CoA (R01177, EC 2.3.1.16, 2.3.1.9). Catalysed by acetyl-CoA C-acetyltransferase: FCL38_00830, FCL38_05800, FCL38_19940, FCL38_21465; acetyl-CoA acyltransferase: FCL38_05565, FCL38_23235.
(25) Butanoyl-CoA <=> Crotonoyl-CoA. Butanoyl-CoA + FAD <=> FADH2 + Crotonoyl-CoA (R01175, EC 1.3.8.1, 1.3.8.7). Catalysed by butyryl-CoA dehydrogenase: FCL38_19950; acyl-CoA dehydrogenase: FCL38_05695, FCL38_28090.
(26) Crotonoyl-CoA <=> (S)-3-Hydroxybutanoyl-CoA. Reaction R03026. No gene is listed for this step.
(27) (S)-3-Hydroxybutanoyl-CoA <=> Acetoacetyl-CoA. (S)-3-Hydroxybutanoyl-CoA + NAD+ <=> Acetoacetyl-CoA + NADH + H+ (R01975, EC 1.1.1.35). Catalysed by 3-hydroxyacyl-CoA dehydrogenase: FCL38_06355, FCL38_23230.
(28) Acetoacetyl-CoA <=> Acetyl-CoA. 2 Acetyl-CoA <=> CoA + Acetoacetyl-CoA (R00238, EC 2.3.1.16, 2.3.1.9). Catalysed by acetyl-CoA C-acetyltransferase: FCL38_00830, FCL38_05800, FCL38_19940, FCL38_21465; acetyl-CoA acyltransferase: FCL38_05565, FCL38_23235.

[Reaction sequence 66 (genes listed for only part of it)]
(1) Uroporphyrinogen III <=> Precorrin 2. 2 S-Adenosyl-L-methionine + Uroporphyrinogen III <=> 2 S-Adenosyl-L-homocysteine + Precorrin 2 (R03194, EC 2.1.1.107). Catalysed by uroporphyrin-III C-methyltransferase: cobA (FCL38_28495); uroporphyrin-III C-methyltransferase: FCL38_29885.
(2) Precorrin 2 <=> Sirohydrochlorin. Reaction R03947. No gene is listed for this step.
(3) Sirohydrochlorin <=> Cobalt-sirohydrochlorin. Sirohydrochlorin + Cobalt ion <=> Cobalt-sirohydrochlorin + 2 H+ (R05807, EC 4.99.1.3). Catalysed by sirohydrochlorin cobaltochelatase: FCL38_15335, FCL38_28465.
(4) Cobalt-sirohydrochlorin <=> Cobalt-factor III. Cobalt-sirohydrochlorin + S-Adenosyl-L-methionine <=> Cobalt-factor III + S-Adenosyl-L-homocysteine (R05808, EC 2.1.1.151). Catalysed by precorrin-2/cobalt-factor-2 C20-methyltransferase: cobI (FCL38_15315).
(5) Cobalt-factor III <=> Cobalt-precorrin 4. S-Adenosyl-L-methionine + Cobalt-factor III + Reduced acceptor <=> S-Adenosyl-L-homocysteine + Cobalt-precorrin 4 + Acceptor (R11580, EC 2.1.1.272). Catalysed by precorrin-3B C17-methyltransferase / cobalt-factor III methyltransferase: cobJ (FCL38_15300).
(6) Cobalt-precorrin 4 <=> Cobalt-precorrin 5A. Cobalt-precorrin 4 + S-Adenosyl-L-methionine <=> Cobalt-precorrin 5A + S-Adenosyl-L-homocysteine (R05810, EC 2.1.1.271). Catalysed by precorrin-4/cobalt-precorrin-4 C11-methyltransferase: cobM (FCL38_15340).
(7) Cobalt-precorrin 5A <=> Cobalt-precorrin 5B. Cobalt-precorrin 5A + H2O <=> Cobalt-precorrin 5B + Acetaldehyde (R07772, EC 3.7.1.12). Catalysed by cobalt-precorrin 5A hydrolase: FCL38_15305, FCL38_15310.
(8) Cobalt-precorrin 5B <=> Cobalt-precorrin 6. Cobalt-precorrin 5B + S-Adenosyl-L-methionine <=> Cobalt-precorrin 6 + S-Adenosyl-L-homocysteine (R07773, EC 2.1.1.195). Catalysed by cobalt-precorrin-5B (C1)-methyltransferase: FCL38_15325.
(9) Cobalt-precorrin 6 <=> Cobalt-dihydro-precorrin 6. Reaction R05812. No gene is listed for this step.
(10) Cobalt-dihydro-precorrin 6 <=> Cobalt-precorrin 7. Cobalt-dihydro-precorrin 6 + S-Adenosyl-L-methionine <=> Cobalt-precorrin 7 + S-Adenosyl-L-homocysteine + CO2 (R07774, EC 2.1.1.196). Catalysed by precorrin-6B C5,15-methyltransferase / cobalt-precorrin-6B C5,C15-methyltransferase: cbiE (FCL38_15320).
(11) Cobalt-precorrin 7 <=> Cobalt-precorrin 8. Cobalt-precorrin 7 + S-Adenosyl-L-methionine <=> Cobalt-precorrin 8 + S-Adenosyl-L-homocysteine (R07775, EC 2.1.1.289). Catalysed by precorrin-6B C5,15-methyltransferase / cobalt-precorrin-6B C5,C15-methyltransferase: cbiE.
(12) Cobalt-precorrin 8 <=> Cobyrinate (R05814, EC 5.4.99.60). Catalysed by precorrin-8X/cobalt-precorrin-8 methylmutase: FCL38_15330.
(13) Cobyrinate <=> Cob(II)yrinate a,c diamide. Cobyrinate + 2 L-Glutamine + 2 ATP + 2 H2O <=> Cob(II)yrinate a,c diamide + 2 L-Glutamate + 2 ADP + 2 Orthophosphate (R05815, EC 6.3.5.11). Catalysed by cobyrinic acid a,c-diamide synthase: FCL38_24420.

[Reaction sequence 67 (genes listed for only part of it)]
(1) beta-D-Glucose 6-phosphate <=> D-Glucono-1,5-lactone 6-phosphate. beta-D-Glucose 6-phosphate + NADP+ <=> D-Glucono-1,5-lactone 6-phosphate + NADPH + H+ (R02736, EC 1.1.1.363, 1.1.1.49). Catalysed by glucose-6-phosphate 1-dehydrogenase: zwf (FCL38_09400), zwf (FCL38_13875). Alternatively: beta-D-Glucose 6-phosphate + NAD+ <=> D-Glucono-1,5-lactone 6-phosphate + NADH + H+ (R10907, EC 1.1.1.363). Catalysed by glucose-6-phosphate 1-dehydrogenase: zwf.
(2) D-Glucono-1,5-lactone 6-phosphate <=> 6-Phospho-D-gluconate. Reaction R02035. No gene is listed for this step.
(3) 6-Phospho-D-gluconate <=> D-Ribulose 5-phosphate. Reaction R01528 or R10221. No gene is listed for this step.
(4) D-Ribulose 5-phosphate <=> D-Xylulose 5-phosphate. Reaction R01529 (FCL38_24290), as in step 4 of reaction sequence 32.
(5) From the product of step 3: D-Ribulose 5-phosphate <=> D-Ribose 5-phosphate. Reaction R01056 (rpiA), as in step 5 of reaction sequence 32.
(6) D-Ribose 5-phosphate + D-Xylulose 5-phosphate <=> Sedoheptulose 7-phosphate + D-Glyceraldehyde 3-phosphate. Reaction R01641 (FCL38_07400, FCL38_07405, tkt), as in step 3 of reaction sequence 32.
(7) Sedoheptulose 7-phosphate + D-Glyceraldehyde 3-phosphate <=> D-Erythrose 4-phosphate + D-Fructose 6-phosphate. Reaction R08575 (tal), as in step 2 of reaction sequence 32.
(8) D-Erythrose 4-phosphate + D-Xylulose 5-phosphate <=> D-Fructose 6-phosphate + D-Glyceraldehyde 3-phosphate. Reaction R01067 (FCL38_07400, FCL38_07405, tkt), as in step 1 of reaction sequence 32.
(9) D-Fructose 6-phosphate <=> alpha-D-Glucose 6-phosphate. Reaction R13199 (FCL38_13865), as in step 2 of reaction sequence 8.
(10) alpha-D-Glucose 6-phosphate <=> beta-D-Glucose 6-phosphate (R02739, EC 5.1.3.15, 5.3.1.9). Catalysed by glucose-6-phosphate 1-epimerase: FCL38_15960; glucose-6-phosphate isomerase: FCL38_13865.

[Reaction sequence 68 (genes listed for only part of it)]
(1) L-Aspartate <=> 4-Phospho-L-aspartate. Reaction R00480 (FCL38_00345), as in step 1 of reaction sequence 9.
(2) 4-Phospho-L-aspartate <=> L-Aspartate 4-semialdehyde. Reaction R02291 (asd), as in step 2 of reaction sequence 9.
(3) L-Aspartate 4-semialdehyde <=> L-Homoserine. Reaction R01773 (FCL38_13105), as in step 3 of reaction sequence 24. Alternatively: Reaction R01775 (FCL38_13105), as in step 3 of reaction sequence 24.
(4) L-Homoserine <=> O-Succinyl-L-homoserine. Succinyl-CoA + L-Homoserine <=> CoA + O-Succinyl-L-homoserine (R01777, EC 2.3.1.46). Catalysed by homoserine O-acetyltransferase/O-succinyltransferase: FCL38_24680.
(5) O-Succinyl-L-homoserine <=> L-Cystathionine. Reaction R03260. No gene is listed for this step.
(6) From the product of step 3: L-Homoserine <=> O-Phospho-L-homoserine. Reaction R01771 (FCL38_25135), as in step 4 of reaction sequence 24.
(7) O-Phospho-L-homoserine <=> L-Cystathionine. Reaction R13363. No gene is listed for this step.
(8) L-Cystathionine <=> L-Homocysteine. L-Cystathionine + H2O <=> L-Homocysteine + Ammonia + Pyruvate (R01286, EC 4.4.1.13). Catalysed by cysteine-S-conjugate beta-lyase: FCL38_04395.
(9) L-Homocysteine <=> L-Methionine. 5-Methyltetrahydrofolate + L-Homocysteine <=> Tetrahydrofolate + L-Methionine (R00946, EC 2.1.1.13). Catalysed by 5-methyltetrahydrofolate--homocysteine methyltransferase: metH (FCL38_24860). Alternatively: 5-Methyltetrahydropteroyltri-L-glutamate + L-Homocysteine <=> Tetrahydropteroyltri-L-glutamate + L-Methionine (R04405, EC 2.1.1.14). Catalysed by 5-methyltetrahydropteroyltriglutamate--homocysteine methyltransferase: metE (FCL38_21450).

[Reaction sequence 69 (genes listed for only part of it)]
(1) Acetyl-CoA <=> Pyruvate. Reaction R01196 or R10866. No gene is listed for this step.
(2) Pyruvate <=> Phosphoenolpyruvate. ATP + Pyruvate + H2O <=> AMP + Phosphoenolpyruvate + Orthophosphate (R00199, EC 2.7.9.2). Catalysed by pyruvate, water dikinase: ppsA (FCL38_05850), ppsA (FCL38_08665).
(3) Phosphoenolpyruvate <=> Oxaloacetate. Orthophosphate + Oxaloacetate <=> H2O + Phosphoenolpyruvate + CO2 (R00345, EC 4.1.1.31). Catalysed by phosphoenolpyruvate carboxylase: FCL38_07965, FCL38_29870.
(4) Oxaloacetate <=> (S)-Malate. Reaction R00342 (FCL38_12760), as in step 10 of reaction sequence 2.
(5) (S)-Malate <=> Fumarate. Reaction R01082 (FCL38_26715, fumC), as in step 9 of reaction sequence 2.
(6) Fumarate <=> Succinate. Reaction R02164 (FCL38_01540, FCL38_12740, FCL38_01535, FCL38_12735, sdhC, sdhD), as in step 8 of reaction sequence 2.
(7) Succinate <=> Succinyl-CoA. Reaction R00405 (sucD, sucC), as in step 7 of reaction sequence 2.
(8) Succinyl-CoA <=> 2-Oxoglutarate. Reaction R01197. No gene is listed for this step.
(9) 2-Oxoglutarate <=> Isocitrate. Reaction R00267 (FCL38_20770, FCL38_28360), as in step 3 of reaction sequence 2.
(10) Isocitrate <=> cis-Aconitate. Reaction R01900 (acnA), as in step 2 of reaction sequence 2.
(11) cis-Aconitate <=> Citrate. Reaction R01325 (acnA), as in step 2 of reaction sequence 2.
(12) Citrate <=> (3S)-Citryl-CoA. Reaction R01322. No gene is listed for this step.
(13) (3S)-Citryl-CoA <=> Oxaloacetate + Acetyl-CoA. Reaction R00354. No gene is listed for this step.

[Reaction sequence 70 (genes listed for only part of it)]
(1) D-Ribulose 1,5-bisphosphate <=> 2-Phosphoglycolate + 3-Phospho-D-glycerate. Reaction R03140. No gene is listed for this step.
(2) 2-Phosphoglycolate <=> Glycolate. 2-Phosphoglycolate + H2O <=> Glycolate + Orthophosphate (R01334, EC 3.1.3.18). Catalysed by phosphoglycolate phosphatase: FCL38_14295, FCL38_18430, FCL38_24285.
(3) Glycolate + Oxygen <=> Glyoxylate + Hydrogen peroxide (R00475, EC 1.1.3.15). Catalysed by glycolate dehydrogenase FAD-linked subunit: FCL38_02105, FCL38_25230; glycolate dehydrogenase FAD-binding subunit: glcE (FCL38_02110); glycolate dehydrogenase iron-sulfur subunit: glcF (FCL38_02115).
(4) Hydrogen peroxide => Oxygen. 2 Hydrogen peroxide <=> Oxygen + 2 H2O (R00009, EC 1.11.1.6). Catalysed by catalase: FCL38_01770, FCL38_04120, FCL38_12810, FCL38_15275, FCL38_17670.
(5) From the product of step 3: Glyoxylate + L-Glutamate <=> 2-Oxoglutarate + Glycine. Glycine + 2-Oxoglutarate <=> Glyoxylate + L-Glutamate (R00372, EC 2.6.1.44, 2.6.1.-). Catalysed by alanine-glyoxylate transaminase / serine-glyoxylate transaminase / serine-pyruvate transaminase: FCL38_20785; 2-aminoadipate transaminase: FCL38_11630.
- Alternative to step 5: Glyoxylate <=> Glycine. L-Alanine + Glyoxylate <=> Pyruvate + Glycine (R00369, EC 2.6.1.44, 2.6.1.-). Catalysed by alanine-glyoxylate transaminase / serine-glyoxylate transaminase / serine-pyruvate transaminase: FCL38_20785; 2-aminoadipate transaminase: FCL38_11630.
(6) Glycine <=> L-Serine. 5,10-Methylenetetrahydrofolate + Glycine + H2O <=> Tetrahydrofolate + L-Serine (R00945, EC 2.1.2.1). Catalysed by glycine hydroxymethyltransferase: FCL38_28980.
(7) L-Serine + Glyoxylate <=> Hydroxypyruvate + Glycine (R00588, EC 2.6.1.45). Catalysed by alanine-glyoxylate transaminase / serine-glyoxylate transaminase / serine-pyruvate transaminase: FCL38_20785.
(8) Hydroxypyruvate <=> D-Glycerate. D-Glycerate + NAD+ <=> Hydroxypyruvate + NADH + H+ (R01388, EC 1.1.1.29, 1.1.1.81). Catalysed by glycerate dehydrogenase: FCL38_02655; glyoxylate/hydroxypyruvate reductase: FCL38_20145. Alternatively: D-Glycerate + NADP+ <=> Hydroxypyruvate + NADPH + H+ (R01392, EC 1.1.1.79, 1.1.1.81). Catalysed by glyoxylate/hydroxypyruvate reductase: FCL38_20145.
(9) D-Glycerate <=> 3-Phospho-D-glycerate. Reaction R01514. No gene is listed for this step.
(10) From the product of step 7: Glycine <=> Ammonia. Reaction R01221 (gcvP, lpdA, FCL38_19690, gcvT, gcvH), as in step 4 of reaction sequence 39.

[Reaction sequence 71 (genes listed for only part of it)]
(1) Malonyl-[acyl-carrier protein] <=> Malonyl-[acp] methyl ester. S-Adenosyl-L-methionine + Malonyl-[acyl-carrier protein] <=> S-Adenosyl-L-homocysteine + Malonyl-[acp] methyl ester (R09543, EC 2.1.1.197). Catalysed by malonyl-CoA O-methyltransferase: FCL38_25315.
(2) Malonyl-[acp] methyl ester <=> 3-Ketoglutaryl-[acp] methyl ester. Malonyl-[acp] methyl ester + Malonyl-[acyl-carrier protein] <=> 3-Ketoglutaryl-[acp] methyl ester + CO2 + Acyl-carrier protein (R10115, EC 2.3.1.179, 2.3.1.41). Catalysed by 3-oxoacyl-[acyl-carrier-protein] synthase I: FCL38_13010; 3-oxoacyl-[acyl-carrier-protein] synthase II: fabF, FCL38_13000.
(3) 3-Ketoglutaryl-[acp] methyl ester <=> 3-Hydroxyglutaryl-[acp] methyl ester. 3-Ketoglutaryl-[acp] methyl ester + NADPH + H+ <=> 3-Hydroxyglutaryl-[acp] methyl ester + NADP+ (R10116, EC 1.1.1.100). Catalysed by 3-oxoacyl-[acyl-carrier protein] reductase: FCL38_03085, FCL38_07355, fabG, FCL38_17100, FCL38_20765, FCL38_26985, FCL38_27975.
(4) 3-Hydroxyglutaryl-[acp] methyl ester <=> Enoylglutaryl-[acp] methyl ester. 3-Hydroxyglutaryl-[acp] methyl ester <=> Enoylglutaryl-[acp] methyl ester + H2O (R10117, EC 4.2.1.59). Catalysed by 3-hydroxyacyl-[acyl-carrier-protein] dehydratase: fabZ.
(5) Enoylglutaryl-[acp] methyl ester <=> Glutaryl-[acp] methyl ester. Enoylglutaryl-[acp] methyl ester + NADPH + H+ <=> Glutaryl-[acp] methyl ester + NADP+ (R10118, EC 1.3.1.10). Catalysed by enoyl-[acyl-carrier protein] reductase I: fabI.
(6) Glutaryl-[acp] methyl ester <=> 3-Ketopimeloyl-[acp] methyl ester. Glutaryl-[acp] methyl ester + Malonyl-[acyl-carrier protein] <=> 3-Ketopimeloyl-[acp] methyl ester + CO2 + Acyl-carrier protein (R10119, EC 2.3.1.179, 2.3.1.41). Catalysed by 3-oxoacyl-[acyl-carrier-protein] synthase I: FCL38_13010; 3-oxoacyl-[acyl-carrier-protein] synthase II: fabF, FCL38_13000.
(7) 3-Ketopimeloyl-[acp] methyl ester <=> 3-Hydroxypimeloyl-[acp] methyl ester. 3-Ketopimeloyl-[acp] methyl ester + NADPH + H+ <=> 3-Hydroxypimeloyl-[acp] methyl ester + NADP+ (R10120, EC 1.1.1.100). Catalysed by 3-oxoacyl-[acyl-carrier protein] reductase: FCL38_03085, FCL38_07355, fabG, FCL38_17100, FCL38_20765, FCL38_26985, FCL38_27975.
(8) 3-Hydroxypimeloyl-[acp] methyl ester <=> Enoylpimeloyl-[acp] methyl ester. 3-Hydroxypimeloyl-[acp] methyl ester <=> Enoylpimeloyl-[acp] methyl ester + H2O (R10121, EC 4.2.1.59). Catalysed by 3-hydroxyacyl-[acyl-carrier-protein] dehydratase: fabZ.
(9) Enoylpimeloyl-[acp] methyl ester <=> Pimeloyl-[acyl-carrier protein] methyl ester. Enoylpimeloyl-[acp] methyl ester + NADPH + H+ <=> Pimeloyl-[acyl-carrier protein] methyl ester + NADP+ (R10122, EC 1.3.1.10). Catalysed by enoyl-[acyl-carrier protein] reductase I: fabI.
(10) Pimeloyl-[acyl-carrier protein] methyl ester <=> Pimeloyl-[acyl-carrier protein]. Reaction R09725. No gene is listed for this step.

[Reaction sequence 72 (genes listed for only part of it)]
(1) UDP-N-acetyl-alpha-D-glucosamine <=> UDP-3-O-(3-hydroxytetradecanoyl)-N-acetylglucosamine. (3R)-3-Hydroxytetradecanoyl-[acyl-carrier protein] + UDP-N-acetyl-alpha-D-glucosamine <=> Acyl-carrier protein + UDP-3-O-(3-hydroxytetradecanoyl)-N-acetylglucosamine (R04567, EC 2.3.1.129). Catalysed by UDP-N-acetylglucosamine acyltransferase: lpxA (FCL38_08715).
(2) UDP-3-O-(3-hydroxytetradecanoyl)-N-acetylglucosamine <=> UDP-3-O-(3-hydroxytetradecanoyl)-D-glucosamine. UDP-3-O-(3-hydroxytetradecanoyl)-N-acetylglucosamine + H2O <=> UDP-3-O-(3-hydroxytetradecanoyl)-D-glucosamine + Acetate (R04587, EC 3.5.1.108). Catalysed by UDP-3-O-[3-hydroxymyristoyl] N-acetylglucosamine deacetylase: FCL38_25705.
(3) UDP-3-O-(3-hydroxytetradecanoyl)-D-glucosamine <=> UDP-2,3-bis(3-hydroxytetradecanoyl)glucosamine. UDP-3-O-(3-hydroxytetradecanoyl)-D-glucosamine + (3R)-3-Hydroxytetradecanoyl-[acyl-carrier protein] <=> UDP-2,3-bis(3-hydroxytetradecanoyl)glucosamine + Acyl-carrier protein (R04550, EC 2.3.1.191). Catalysed by UDP-3-O-[3-hydroxymyristoyl] glucosamine N-acyltransferase: lpxD (FCL38_08725).
(4) UDP-2,3-bis(3-hydroxytetradecanoyl)glucosamine <=> Lipid X. UDP-2,3-bis(3-hydroxytetradecanoyl)glucosamine + H2O <=> UMP + Lipid X (R04549, EC 3.6.1.54). Catalysed by UDP-2,3-diacylglucosamine hydrolase: FCL38_00310.
(5) UDP-2,3-bis(3-hydroxytetradecanoyl)glucosamine + Lipid X <=> Lipid A disaccharide. Reaction R04606. No gene is listed for this step.
(6) Lipid A disaccharide <=> 2,3,2'3'-Tetrakis(3-hydroxytetradecanoyl)-D-glucosaminyl-1,6-beta-D-glucosamine 1,4'-bisphosphate. ATP + Lipid A disaccharide <=> ADP + 2,3,2'3'-Tetrakis(3-hydroxytetradecanoyl)-D-glucosaminyl-1,6-beta-D-glucosamine 1,4'-bisphosphate (R04657, EC 2.7.1.130). Catalysed by tetraacyldisaccharide 4'-kinase: FCL38_28015.
(7) 2,3,2'3'-Tetrakis(3-hydroxytetradecanoyl)-D-glucosaminyl-1,6-beta-D-glucosamine 1,4'-bisphosphate <=> 3-Deoxy-D-manno-octulosonyl-lipid IV(A). 2,3,2'3'-Tetrakis(3-hydroxytetradecanoyl)-D-glucosaminyl-1,6-beta-D-glucosamine 1,4'-bisphosphate + CMP-3-deoxy-D-manno-octulosonate <=> 3-Deoxy-D-manno-octulosonyl-lipid IV(A) + CMP (R04658, EC 2.4.99.12). Catalysed by 3-deoxy-D-manno-octulosonic-acid transferase: FCL38_16185.
(8) 3-Deoxy-D-manno-octulosonyl-lipid IV(A) <=> KDO2-lipid IVA. 3-Deoxy-D-manno-octulosonyl-lipid IV(A) + CMP-3-deoxy-D-manno-octulosonate <=> KDO2-lipid IVA + CMP (R05074, EC 2.4.99.13). Catalysed by 3-deoxy-D-manno-octulosonic-acid transferase: FCL38_16185.
(9) KDO2-lipid IVA <=> Lauroyl-KDO2-lipid IV(A). Dodecanoyl-[acyl-carrier protein] + KDO2-lipid IVA <=> Lauroyl-KDO2-lipid IV(A) + Acyl-carrier protein (R05146, EC 2.3.1.241). Catalysed by Kdo2-lipid IVA lauroyltransferase/acyltransferase: FCL38_22230, FCL38_22235.
(10) Lauroyl-KDO2-lipid IV(A) <=> KDO2-lipid A. Reaction R05075. No gene is listed for this step.

[Reaction sequence 73]
(1) D-Glyceraldehyde 3-phosphate + Pyruvate <=> 1-Deoxy-D-xylulose 5-phosphate. Pyruvate + D-Glyceraldehyde 3-phosphate <=> 1-Deoxy-D-xylulose 5-phosphate + CO2 (R05636, EC 2.2.1.7). Catalysed by 1-deoxy-D-xylulose-5-phosphate synthase: FCL38_25190.
(2) 1-Deoxy-D-xylulose 5-phosphate <=> 2-C-Methyl-D-erythritol 4-phosphate. 2-C-Methyl-D-erythritol 4-phosphate + NADP+ <=> 1-Deoxy-D-xylulose 5-phosphate + NADPH + H+ (R05688, EC 1.1.1.267). Catalysed by 1-deoxy-D-xylulose-5-phosphate reductoisomerase: FCL38_08745.
(3) 2-C-Methyl-D-erythritol 4-phosphate <=> 4-(Cytidine 5'-diphospho)-2-C-methyl-D-erythritol. 2-C-Methyl-D-erythritol 4-phosphate + CTP <=> 4-(Cytidine 5'-diphospho)-2-C-methyl-D-erythritol + Diphosphate (R05633, EC 2.7.7.60). Catalysed by 2-C-methyl-D-erythritol 4-phosphate cytidylyltransferase: FCL38_12045.
(4) 4-(Cytidine 5'-diphospho)-2-C-methyl-D-erythritol <=> 2-Phospho-4-(cytidine 5'-diphospho)-2-C-methyl-D-erythritol. 4-(Cytidine 5'-diphospho)-2-C-methyl-D-erythritol + ATP <=> 2-Phospho-4-(cytidine 5'-diphospho)-2-C-methyl-D-erythritol + ADP (R05634, EC 2.7.1.148). Catalysed by 4-diphosphocytidyl-2-C-methyl-D-erythritol kinase: ispE (FCL38_22935).
(5) 2-Phospho-4-(cytidine 5'-diphospho)-2-C-methyl-D-erythritol <=> 2-C-Methyl-D-erythritol 2,4-cyclodiphosphate. 2-Phospho-4-(cytidine 5'-diphospho)-2-C-methyl-D-erythritol <=> 2-C-Methyl-D-erythritol 2,4-cyclodiphosphate + CMP (R05637, EC 4.6.1.12). Catalysed by 2-C-methyl-D-erythritol 2,4-cyclodiphosphate synthase: FCL38_12040.
(6) 2-C-Methyl-D-erythritol 2,4-cyclodiphosphate <=> 1-Hydroxy-2-methyl-2-butenyl 4-diphosphate. 2-C-Methyl-D-erythritol 2,4-cyclodiphosphate + 2 Reduced ferredoxin <=> 1-Hydroxy-2-methyl-2-butenyl 4-diphosphate + H2O + 2 Oxidized ferredoxin (R08689, EC 1.17.7.1). Catalysed by (E)-4-hydroxy-3-methylbut-2-enyl-diphosphate synthase: ispG (FCL38_12570). Alternatively: 1-Hydroxy-2-methyl-2-butenyl 4-diphosphate + H2O + Oxidized flavodoxin <=> 2-C-Methyl-D-erythritol 2,4-cyclodiphosphate + Reduced flavodoxin (R10859, EC 1.17.7.3). Catalysed by (E)-4-hydroxy-3-methylbut-2-enyl-diphosphate synthase: ispG.

Name of this pathway: Metabolic pathways - Pseudoduganella umbonata
KEGG pathway mum01100
